Alanine and Aspartate Metabolism in an organism or community that the file does not name
Subsystem of SRR9206123.asm1 (Gibbons-Lab/2021_microbiome_course_data), a genome-scale metabolic model of an organism or community that the file does not name. It holds 9 reactions and 10 genes.
The model file names no subsystems; reactions are grouped by the subsystem or pathway that their identifiers have in BiGG, VMH, KEGG or MetaCyc, so a group may be only a fragment of its pathway.

1. Alanine racemase (ALAR), EC 5.1.1.1
   L-Alanine ⇌ D-Alanine  (cytosol)
   Genes: k141_59_168 or k141_62_40
   Rhea 20249, 20250; KEGG R00401; MetaNetX MNXR95693

2. L-alanine transaminase (ALATA_L), EC 2.6.1.2
   2-Oxoglutarate + L-Alanine ⇌ L-Glutamate + Pyruvate  (cytosol)
   Genes: k141_2_157
   Rhea 19453, 19454; KEGG R00258; MetaNetX MNXR95698

3. Aspartate transaminase (ASPTA), EC 2.6.1.1
   2-Oxoglutarate + L-Aspartate ⇌ L-Glutamate + Oxaloacetate  (cytosol)
   Genes: k141_2_157 or k141_47_24 or k141_47_40
   Rhea 21824, 21825; KEGG R00355; MetaNetX MNXR96079

4. L-asparaginase (ASNNpp), EC 3.5.1.1, 3.5.1.38, 3.5.5.4
   L-Asparagine + H2O → L-Aspartate + Ammonium  (periplasm)
   Genes: k141_45_116
   Rhea 21016, 21017; KEGG R00485; MetaNetX MNXR96056

5. L-asparaginase (ASNN), EC 3.5.1.1, 3.5.1.38, 3.5.5.4
   L-Asparagine + H2O → L-Aspartate + Ammonium  (cytosol)
   Genes: k141_45_116 or k141_46_473
   Rhea 21016, 21017; KEGG R00485; MetaNetX MNXR96056

6. Asparagine synthase (glutamine-hydrolysing) (ASNS1), EC 6.3.5.4
   L-Aspartate + ATP + L-Glutamine + H2O → AMP + L-Asparagine + L-Glutamate + H+ + Diphosphate  (cytosol)
   Genes: k141_28_36 or k141_46_473
   Rhea 12228, 12229; KEGG R00578; MetaNetX MNXR96059

7. Asparagine synthetase (ASNS2), EC 6.3.1.1, 6.3.5.4
   L-Aspartate + ATP + Ammonium → AMP + L-Asparagine + H+ + Diphosphate  (cytosol)
   Genes: k141_28_36
   Rhea 11372, 11373; KEGG R00483; MetaNetX MNXR96060

8. L-aspartate oxidase (ASPO1), EC 1.4.3.16, 1.4.3.2
   L-Aspartate + H2O + O2 → Hydrogen peroxide + Ammonium + Oxaloacetate  (cytosol)
   Genes: k141_46_375
   Rhea 19025, 19026; KEGG R00357; MetaNetX MNXR96088

9. L-aspartase (ASPT), EC 4.3.1.1
   L-Aspartate → Fumarate + Ammonium  (cytosol)
   Genes: k141_59_176
   Rhea 16601, 16602; KEGG R00490; MetaNetX MNXR96099

Genes: k141_59_168, k141_62_40, k141_2_157, k141_45_116, k141_46_473, k141_28_36, k141_46_375, k141_59_176, k141_47_24, k141_47_40